One subsystem of AGORA2 Sarcina nov ERR2221241, a genome-scale metabolic model of Sarcina nov ERR2221241, version 2.01: 3 reactions and 2 genes.

- L-Glutamate 5-semialdehyde => 1-Pyrroline-5-carboxylate + Water + proton in the cytosol. L-Glutamate 5-Semialdehyde Dehydratase (Spontaneous), no gene assigned. Rhea 28237; KEGG R03314; MetaNetX MNXR99897.
- Carbamoyl phosphate + Ornithine <=> L-citrulline + proton + hydrogenphosphate in the cytosol. ornithine carbamoyltransferase (EC 2.1.3.3), encoded by ERR2221241.contigs.RAST.CDS.656. MetaNetX MNXR51003.
- S-Adenosylmethioninamine + Putrescine => 5-Methylthioadenosine + proton + Spermidine in the cytosol. Spermidine Synthase (EC 2.5.1.16), encoded by ERR2221241.contigs.RAST.CDS.325. KEGG R01920; MetaNetX MNXR95860.

Subsystem: Urea cycle